Phospholipid Biosynthesis in an organism or community that the file does not name
Subsystem of BbigeminaBOND (maureencarey/paradigm), a genome-scale metabolic model of an organism or community that the file does not name. It holds 12 reactions and 11 genes.
The model file names no subsystems; reactions are grouped by the subsystem or pathway that their identifiers have in BiGG, VMH, KEGG or MetaCyc, so a group may be only a fragment of its pathway.

1. 1 phosphatidylinositol 3 5 bisphosphate 5 phosphatase  yeast specific (PI35BP5P_SC)
   H2O + 0.01 1 Phosphatidyl D myo inositol 3 5 bisphosphate yeast specific => Phosphate + 0.01 Phosphatidyl 1D myo 3 inositol yeast specific  (cytoplasm)
   Genes: BBBOND_0106130-t26_1-p1 or BBBOND_0109790-t26_1-p1
   MetaNetX MNXR102701

2. 1 phosphatidylinositol 3 kinase  yeast specific (PIN3K_SC)
   ATP + 0.01 Phosphatidyl 1D myo inositol yeast specific => ADP + H+ + 0.01 Phosphatidyl 1D myo 3 inositol yeast specific  (cytoplasm)
   Genes: BBBOND_0205740-t26_1-p1 or BBBOND_0211250-t26_1-p1
   MetaNetX MNXR102847

3. Glycerol 3 phosphate acyltransferase  glycerol 3 phosphate   yeast specific (GAT1_SC)
   0.02 Decanoyl-CoA (n-C10:0CoA) + 0.06 Dodecanoyl-CoA (n-C12:0CoA) + Glycerol 3-phosphate + 0.17 Hexadecenoyl-CoA (n-C16:1CoA) + 0.09 Octadecynoyl CoA n C182CoA + 0.24 Octadecenoyl-CoA (n-C18:1CoA) + 0.27 Palmitoyl-CoA (n-C16:0CoA) + 0.05 Stearoyl-CoA (n-C18:0CoA) + 0.1 Tetradecanoyl-CoA (n-C14:0CoA) => 0.01 1 Acyl sn glycerol 3 phosphate + CoA  (cytoplasm)
   Genes: BBBOND_0209600-t26_1-p1
   MetaNetX MNXR100046

4. CDP Diacylglycerol synthetase  yeast specific (DASYN_SC)
   CTP + H+ + 0.01 Phosphatidate yeast specific => 0.01 CDPdiacylglycerol yeast specific + Diphosphate  (cytoplasm)
   Genes: BBBOND_0105220-t26_1-p1
   MetaNetX MNXR97171

5. CDP diacylglycerol  serine O phosphatidyltransferae  yeast specific  mitochondrial (CDPDGPm_SCc)
   0.01 CDPdiacylglycerol yeast specific [cytoplasm] + Glycerol 3-phosphate [cytoplasm] => CMP [cytoplasm] + H+ [cytoplasm] + 0.01 Phosphatidylglycerophosphate yeast specific [mitochondrion]
   Genes: BBBOND_0110070-t26_1-p1
   MetaNetX MNXR96552

6. Glycerol 3 phosphate acyltransferase  glycerone phosphate   yeast specific (GAT2_SC)
   0.02 Decanoyl-CoA (n-C10:0CoA) + 0.06 Dodecanoyl-CoA (n-C12:0CoA) + Dihydroxyacetone phosphate + 0.17 Hexadecenoyl-CoA (n-C16:1CoA) + 0.09 Octadecynoyl CoA n C182CoA + 0.24 Octadecenoyl-CoA (n-C18:1CoA) + 0.27 Palmitoyl-CoA (n-C16:0CoA) + 0.05 Stearoyl-CoA (n-C18:0CoA) + 0.1 Tetradecanoyl-CoA (n-C14:0CoA) => 0.01 1 Acyl glycerone 3 phosphate yeast specific + CoA  (cytoplasm)
   Genes: BBBOND_0209600-t26_1-p1
   MetaNetX MNXR100047

7. Phosphatidylinositol 4 kinase  yeast specific (PIN4K_SC)
   ATP + 0.01 Phosphatidyl 1D myo inositol yeast specific => ADP + H+ + 0.01 Phosphatidyl 1D myo 4 inositol yeast specific  (cytoplasm)
   Genes: BBBOND_0107050-t26_1-p1
   MetaNetX MNXR102848

8. Phosphatidylinositol 4 phosphate 5 kinase  yeast specfic (PI4P5K_SC)
   ATP + 0.01 Phosphatidyl 1D myo 4 inositol yeast specific => ADP + H+ + 0.01 1 Phosphatidyl D myo inositol 4 5 bisphosphate yeast specific  (cytoplasm)
   Genes: BBBOND_0102795-t26_1-p1
   MetaNetX MNXR102788

9. 1 phosphatidylinositol 4 5 bisphosphate 5 phosphatase  yeast specific (PI45BP5P_SC)
   H2O + 0.01 1 Phosphatidyl D myo inositol 4 5 bisphosphate yeast specific => Phosphate + 0.01 Phosphatidyl 1D myo 4 inositol yeast specific  (cytoplasm)
   Genes: BBBOND_0109790-t26_1-p1
   MetaNetX MNXR102712

10. 1 phosphatidylinositol 4 5 bisphosphate phosphodiesterase  yeast specific (PI45BPP_SC)
   H2O + 0.01 1 Phosphatidyl D myo inositol 4 5 bisphosphate yeast specific => 0.01 1 2 Diacylglycerol yeast specific + H+ + 1D myo Inositol 1 4 5 trisphosphate  (cytoplasm)
   Genes: BBBOND_0108810-t26_1-p1
   MetaNetX MNXR102713

11. Diacylglycerol cholinephosphotransferase  yeast specific (DAGCPT_SC)
   0.01 1 2 Diacylglycerol yeast specific + CDPcholine => CMP + H+ + 0.01 Phosphatidylcholine yeast specific  (cytoplasm)
   Genes: BBBOND_0109430-t26_1-p1
   MetaNetX MNXR97090

12. Ethanolaminephosphotransferase  yeast specific (ETHAPT_SC)
   0.01 1 2 Diacylglycerol yeast specific + CDPethanolamine => CMP + H+ + 0.01 Phosphatidylethanolamine yeast specific  (cytoplasm)
   Genes: BBBOND_0109430-t26_1-p1
   MetaNetX MNXR97973

Genes: BBBOND_0106130-t26_1-p1, BBBOND_0109790-t26_1-p1, BBBOND_0205740-t26_1-p1, BBBOND_0211250-t26_1-p1, BBBOND_0109430-t26_1-p1, BBBOND_0209600-t26_1-p1, BBBOND_0108810-t26_1-p1, BBBOND_0105220-t26_1-p1, BBBOND_0102795-t26_1-p1, BBBOND_0107050-t26_1-p1, BBBOND_0110070-t26_1-p1